Transport, Inner Membrane in an organism or community that the file does not name
Subsystem of iRH830_sap_KO_aspta.smbl (St659/SodalisFBAEvolution), a genome-scale metabolic model of an organism or community that the file does not name. It holds 39 reactions.
The model file names no subsystems; reactions are grouped by the subsystem or pathway that their identifiers have in BiGG, VMH, KEGG or MetaCyc, so a group may be only a fragment of its pathway.

1. 2-Acyl-sn-glycero-3-phosphoglycerol (n-C18:1) transporter via facilitated diffusion (periplasm) (2AGPG181tipp)
   2-Acyl-sn-glycero-3-phosphoglycerol (n-C18:1) [periplasm] → 2-Acyl-sn-glycero-3-phosphoglycerol (n-C18:1) [cytosol]

2. 4-aminobutyrate transport in via proton symport (periplasm) (ABUTt2pp)
   4-Aminobutanoate [periplasm] + H+ [periplasm] → 4-Aminobutanoate [cytosol] + H+ [cytosol]

3. N-Acetyl-D-glucosamine transport via PEP:Pyr PTS  (periplasm) (ACGAptspp)
   N-Acetyl-D-glucosamine [periplasm] + Phosphoenolpyruvate [cytosol] → N-Acetyl-D-glucosamine 6-phosphate [cytosol] + Pyruvate [cytosol]

4. N-acetyl-D-mannosamine transport via PTS  (periplasm) (ACMANAptspp)
   N-Acetyl-D-mannosamine [periplasm] + Phosphoenolpyruvate [cytosol] → N-Acetyl-D-mannosamine 6-phosphate [cytosol] + Pyruvate [cytosol]

5. L-arabinose transport via ABC system (periplasm) (ARBabcpp), EC 3.6.3.17
   L-Arabinose [periplasm] + ATP C10H12N5O13P3 [cytosol] + H2O [cytosol] → ADP C10H12N5O10P2 [cytosol] + L-Arabinose [cytosol] + H+ [cytosol] + Phosphate [cytosol]

6. Arbutin transport via PEP:Pyr PTS (periplasm) (ARBTptspp)
   Arbutin C12H16O7 [periplasm] + Phosphoenolpyruvate [cytosol] → Arbutin 6-phosphate [cytosol] + Pyruvate [cytosol]

7. L-arginine transport out via proton antiport (cytoplasm to periplasm) (ARGt3pp)
   L-Arginine [cytosol] + H+ [periplasm] → L-Arginine [periplasm] + H+ [cytosol]

8. Arsenite efflux via ATP hydrolysis (periplasm) (ASO3t8pp), EC 3.6.3.16
   Arsenite [cytosol] + ATP C10H12N5O13P3 [cytosol] + H2O [cytosol] → ADP C10H12N5O10P2 [cytosol] + Arsenite [periplasm] + H+ [cytosol] + Phosphate [cytosol]

9. Chitobiose transport via PEP:Pyr PTS (periplasm) (CHTBSptspp)
   N,N'-diacetylchitobiose [periplasm] + Phosphoenolpyruvate [cytosol] → Diacetylchitobiose-6-phosphate [cytosol] + Pyruvate [cytosol]

10. Cytosine transport in via proton symport (periplasm) (CSNt2pp)
   Cytosine [periplasm] + H+ [periplasm] → Cytosine [cytosol] + H+ [cytosol]

11. L-cysteine export via facilitated transport (CYStpp)
   L-Cysteine [cytosol] → L-Cysteine [periplasm]

12. Formate transport via diffusion (cytoplasm to periplasm) (FORtppi)
   Formate [cytosol] → Formate [periplasm]

13. Fructose transport via PEP:Pyr PTS (f6p generating) (periplasm) (FRUpts2pp)
   D-Fructose [periplasm] + Phosphoenolpyruvate [cytosol] → D-Fructose 6-phosphate [cytosol] + Pyruvate [cytosol]

14. D-fructose transport via PEP:Pyr PTS (periplasm) (FRUptspp)
   D-Fructose [periplasm] + Phosphoenolpyruvate [cytosol] → D-Fructose 1-phosphate [cytosol] + Pyruvate [cytosol]

15. D-glucosamine transport via PEP:Pyr PTS (periplasm) (GAMptspp)
   D-Glucosamine [periplasm] + Phosphoenolpyruvate [cytosol] → D-Glucosamine 6-phosphate [cytosol] + Pyruvate [cytosol]

16. D-glucose transport via PEP:Pyr PTS (periplasm) (GLCptspp)
   D-Glucose [periplasm] + Phosphoenolpyruvate [cytosol] → D-Glucose 6-phosphate [cytosol] + Pyruvate [cytosol]

17. D-glucose transport in via proton symport (periplasm) (GLCt2pp)
   D-Glucose [periplasm] + H+ [periplasm] → D-Glucose [cytosol] + H+ [cytosol]

18. D-glycerate transport via proton symport, reversible (periplasm) (GLYCAt2rpp)
   (R)-Glycerate [periplasm] + H+ [periplasm] ⇌ (R)-Glycerate [cytosol] + H+ [cytosol]

19. Glycolate transport via sodium symport (periplasm) (GLYCLTt4pp)
   Glycolate C2H3O3 [periplasm] + Sodium [periplasm] → Glycolate C2H3O3 [cytosol] + Sodium [cytosol]

20. Glycine transport in via sodium symport (periplasm) (GLYt4pp)
   Glycine [periplasm] + Sodium [periplasm] → Glycine [cytosol] + Sodium [cytosol]

21. L-alanyl-D-glutamate transport in via proton symport (periplasm) (LALADGLUtpp)
   L-alanine-D-glutamate [periplasm] + H+ [periplasm] → L-alanine-D-glutamate [cytosol] + H+ [cytosol]

22. L-alanyl-L-glutamate transport in via proton symport (periplasm) (LALALGLUtpp)
   L-alanine-L-glutamate [periplasm] + H+ [periplasm] → L-alanine-L-glutamate [cytosol] + H+ [cytosol]

23. Maltose transport via PEP:Pyr PTS (periplasm) (MALTptspp)
   Maltose C12H22O11 [periplasm] + Phosphoenolpyruvate [cytosol] → Maltose 6'-phosphate [cytosol] + Pyruvate [cytosol]

24. D-mannose transport via PEP:Pyr PTS (periplasm) (MANptspp)
   D-Mannose [periplasm] + Phosphoenolpyruvate [cytosol] → D-Mannose 6-phosphate [cytosol] + Pyruvate [cytosol]

25. Methanol reversible transport via diffusion (periplasm) (MEOHtrpp)
   Methanol [periplasm] ⇌ Methanol [cytosol]

26. Mannitol transport via PEP:Pyr PTS (periplasm) (MNLptspp)
   D-Mannitol [periplasm] + Phosphoenolpyruvate [cytosol] → D-Mannitol 1-phosphate [cytosol] + Pyruvate [cytosol]

27. Manganese (Mn+2) transport in via proton symport (periplasm) (MNt2pp)
   H+ [periplasm] + Manganese [periplasm] → H+ [cytosol] + Manganese [cytosol]

28. Phosphatidylglycerophosphate transport via ABC system (n-C18:1, periplasm) (PGP181abcpp)
   ATP C10H12N5O13P3 [cytosol] + H2O [cytosol] + Phosphatidylglycerophosphate (dioctadec-11-enoyl, n-C18:1) [cytosol] → ADP C10H12N5O10P2 [cytosol] + H+ [cytosol] + Phosphatidylglycerophosphate (dioctadec-11-enoyl, n-C18:1) [periplasm] + Phosphate [cytosol]

29. Protoheme transport via ABC system (periplasm) (PHEMEabcpp), EC 3.6.3.41
   ATP C10H12N5O13P3 [cytosol] + H2O [cytosol] + Protoheme C34H30FeN4O4 [cytosol] → ADP C10H12N5O10P2 [cytosol] + H+ [cytosol] + Protoheme C34H30FeN4O4 [periplasm] + Phosphate [cytosol]

30. Pantothenate sodium symporter (periplasm) (PNTOt4pp)
   Sodium [periplasm] + (R)-Pantothenate [periplasm] → Sodium [cytosol] + (R)-Pantothenate [cytosol]

31. Putrescine transport in via proton symport (PTRCt2pp)
   H+ [periplasm] + Putrescine [periplasm] → H+ [cytosol] + Putrescine [cytosol]

32. L-rhamnose transport via proton symport (periplasm) (RMNtpp)
   H+ [periplasm] + L-Rhamnose [periplasm] → H+ [cytosol] + L-Rhamnose [cytosol]

33. Thiamine transport via ABC system (periplasm) (THMabcpp)
   ATP C10H12N5O13P3 [cytosol] + H2O [cytosol] + Thiamin [periplasm] → ADP C10H12N5O10P2 [cytosol] + H+ [cytosol] + Phosphate [cytosol] + Thiamin [cytosol]

34. L-threonine efflux transport via proton antiport (periplasm) (THRt2pp)
   H+ [periplasm] + L-Threonine [cytosol] → H+ [cytosol] + L-Threonine [periplasm]

35. Urea transport via facilitate diffusion (periplasm) (UREAtpp)
   Urea CH4N2O [periplasm] ⇌ Urea CH4N2O [cytosol]

36. Uridine transport in via proton symport (periplasm) (URIt2pp)
   H+ [periplasm] + Uridine [periplasm] → H+ [cytosol] + Uridine [cytosol]

37. Xanthine transport in via proton symport (periplasm) (XANt2pp)
   H+ [periplasm] + Xanthine [periplasm] → H+ [cytosol] + Xanthine [cytosol]

38. L-lysine transport in via proton symport (periplasm) (LYSt2pp)
   H+ [periplasm] + L-Lysine [periplasm] → H+ [cytosol] + L-Lysine [cytosol]

39. L-lysine transport out via proton antiport (cytoplasm to periplasm) (LYSt3pp)
   H+ [periplasm] + L-Lysine [cytosol] → H+ [cytosol] + L-Lysine [periplasm]